# Metabolic pathways - Bradyrhizobium cosmicum (part 9 of 10)
KEGG pathway brs01100
Organism: Bradyrhizobium cosmicum (Prokaryotes > Bacteria > Alphaproteobacteria > Bradyrhizobium)
Genes are placed on KEGG's reference pathway by orthology. The organism may not use every step.

[Further reactions]
  2-Dehydro-3-deoxy-D-gluconate <=> (4S)-4,6-Dihydroxy-2,5-dioxohexanoate. 2-Dehydro-3-deoxy-D-gluconate + NAD+ <=> (4S)-4,6-Dihydroxy-2,5-dioxohexanoate + NADH + H+ (R01542, EC 1.1.1.127). Catalysed by 2-dehydro-3-deoxy-D-gluconate 5-dehydrogenase: kduD (S23_39320).
  O-Phospho-L-serine <=> L-Cysteine. O-Phospho-L-serine + Hydrogen sulfide <=> L-Cysteine + Orthophosphate (R07274, EC 2.5.1.47). Catalysed by cysteine synthase: S23_05680, cysK.
  Thiamine <=> 5-(2-Hydroxyethyl)-4-methylthiazole + 4-Amino-5-hydroxymethyl-2-methylpyrimidine. Thiamine + H2O <=> 4-Amino-5-hydroxymethyl-2-methylpyrimidine + 5-(2-Hydroxyethyl)-4-methylthiazole + H+ (R02133, EC 3.5.99.2). Catalysed by thiaminase (transcriptional activator TenA): S23_59930.
  4-Amino-5-aminomethyl-2-methylpyrimidine <=> 4-Amino-5-hydroxymethyl-2-methylpyrimidine. 4-Amino-5-aminomethyl-2-methylpyrimidine + H2O <=> 4-Amino-5-hydroxymethyl-2-methylpyrimidine + Ammonia (R09993, EC 3.5.99.2). Catalysed by thiaminase (transcriptional activator TenA): S23_59930.
  Tryptamine <=> Indole-3-acetaldehyde. Tryptamine + H2O + Oxygen <=> Indole-3-acetaldehyde + Ammonia + Hydrogen peroxide (R02173, EC 1.4.3.4). Catalysed by monoamine oxidase: S23_02900.
  3-Hydroxy-9,10-secoandrosta-1,3,5(10)-triene-9,17-dione <=> 3,4-Dihydroxy-9,10-secoandrosta-1,3,5(10)-triene-9,17-dione. 3-Hydroxy-9,10-secoandrosta-1,3,5(10)-triene-9,17-dione + Reduced FMN + Oxygen <=> 3,4-Dihydroxy-9,10-secoandrosta-1,3,5(10)-triene-9,17-dione + FMN + H2O (R09819, EC 1.14.14.12). Catalysed by 3-hydroxy-9,10-secoandrosta-1,3,5(10)-triene-9,17-dione monooxygenase: S23_21790.
  Thymine <=> Thymidine. Thymidine + Orthophosphate <=> Thymine + 2-Deoxy-D-ribose 1-phosphate (R01570, EC 2.4.2.4). Catalysed by thymidine phosphorylase: S23_48870.
  dTTP <=> dTMP. dTTP + H2O <=> dTMP + Diphosphate (R11323, EC 3.6.1.9, 3.6.1.-). Catalysed by nucleoside triphosphate diphosphatase: S23_36880; nucleoside triphosphate pyrophosphatase: S23_01980, maf.
  Thymidine <=> dTMP. dTMP + H2O <=> Thymidine + Orthophosphate (R01569, EC 3.1.3.5, 3.1.3.89). Catalysed by 5'-nucleotidase: S23_53180; 5'/3'-nucleotidase: surE; 5'-nucleotidase: S23_38610, S23_54300.
  Pimeloyl-CoA <=> 6-Carboxyhex-2-enoyl-CoA. Pimeloyl-CoA + NAD+ <=> 6-Carboxyhex-2-enoyl-CoA + NADH + H+ (R05311, EC 1.3.1.62). Catalysed by pimeloyl-CoA dehydrogenase large subunit: S23_09690; pimeloyl-CoA dehydrogenase small subunit: S23_09700.
  3-Hydroxypimeloyl-CoA <=> 3-Oxopimeloyl-CoA. 3-Hydroxypimeloyl-CoA + NAD+ <=> 3-Oxopimeloyl-CoA + NADH + H+ (R05305, EC 1.1.1.35). Catalysed by 3-hydroxyacyl-CoA dehydrogenase / enoyl-CoA hydratase / 3-hydroxybutyryl-CoA epimerase: fadB, S23_55820; 3-hydroxyacyl-CoA dehydrogenase: S23_09670.
  3-Oxopimeloyl-CoA <=> Glutaryl-CoA. 3-Oxopimeloyl-CoA + CoA <=> Glutaryl-CoA + Acetyl-CoA (R05586, EC 2.3.1.16). Catalysed by acetyl-CoA acyltransferase: S23_60100, S23_63670.
  Biotin <=> Biotinyl-5'-AMP. ATP + Biotin <=> Diphosphate + Biotinyl-5'-AMP (R01074, EC 6.3.4.15). Catalysed by BirA family transcriptional regulator, biotin operon repressor / biotin---[acetyl-CoA-carboxylase] ligase: birA (S23_32780).
  Biotinyl-5'-AMP <=> Holo-[carboxylase]. Biotinyl-5'-AMP + Apo-[carboxylase] <=> AMP + Holo-[carboxylase] (R05145, EC 6.3.4.15). Catalysed by BirA family transcriptional regulator, biotin operon repressor / biotin---[acetyl-CoA-carboxylase] ligase: birA.
  (S)-Allantoin <=> (R)(-)-Allantoin (R03925, EC 5.1.99.3). Catalysed by allantoin racemase: S23_26800, S23_47160.
  Allantoate <=> (S)-Ureidoglycine. Allantoate + H2O <=> (S)-Ureidoglycine + Ammonia + CO2 (R02423, EC 3.5.3.9). Catalysed by allantoate deiminase: S23_21470.
  (S)-Ureidoglycine <=> (S)-Ureidoglycolate. (S)-Ureidoglycine + H2O <=> (S)-Ureidoglycolate + Ammonia (R05554, EC 3.5.3.26). Catalysed by (S)-ureidoglycine aminohydrolase: S23_28400.
  Urea-1-carboxylate <=> CO2. Urea-1-carboxylate + H2O <=> 2 CO2 + 2 Ammonia (R00005, EC 3.5.1.54). Catalysed by allophanate hydrolase: S23_16890, S23_67620.
  Urea <=> HCO3-. Urea + 2 H2O <=> HCO3- + 2 Ammonia (R13420, EC 3.5.1.5). Catalysed by urease subunit alpha: ureC (S23_10210), S23_45550; urease subunit beta: ureB (S23_10190); urease subunit gamma: ureA (S23_10180); urease subunit gamma/beta: S23_45560.
  HCO3- <=> CO2. HCO3- + H+ <=> CO2 + H2O (R10092, EC 4.2.1.1). Catalysed by carbonic anhydrase: cah (S23_03400), S23_33250; carbonic anhydrase: cah (S23_66850).
  alpha-Maltose 1-phosphate <=> Amylose. alpha-Maltose 1-phosphate + Amylose(n) <=> Orthophosphate + Amylose(n+2) (R09994, EC 2.4.99.16). Catalysed by starch synthase (maltosyl-transferring): S23_15470.
  Starch <=> Dextrin. Starch <=> Dextrin + Maltose (R02112, EC 3.2.1.1). Catalysed by maltose alpha-D-glucosyltransferase / alpha-amylase: treS (S23_15460), S23_69070.
  Maltodextrin <=> Maltose. Maltodextrin + H2O <=> Maltose (R11262, EC 3.2.1.1). Catalysed by maltose alpha-D-glucosyltransferase / alpha-amylase: treS, S23_69070.
  Maltose <=> D-Glucose. Maltose + H2O <=> 2 D-Glucose (R00028, EC 3.2.1.20). Catalysed by alpha-glucosidase: aglA.
  Maltose <=> alpha,alpha-Trehalose (R01557, EC 5.4.99.16). Catalysed by maltose alpha-D-glucosyltransferase / alpha-amylase: treS, S23_69070.
  Maltose <=> D-Glucose. Amylose + n D-Glucose <=> n Maltose (R05196, EC 2.4.1.25). Catalysed by 4-alpha-glucanotransferase: S23_15480.
  4a-Hydroxytetrahydrobiopterin <=> Dihydrobiopterin. 4a-Hydroxytetrahydrobiopterin <=> Dihydrobiopterin + H2O (R04734, EC 4.2.1.96). Catalysed by 4a-hydroxytetrahydrobiopterin dehydratase: S23_03000.
  Tetrahydrobiopterin <=> 7,8-Dihydrobiopterin. Tetrahydrobiopterin + NADP+ <=> 7,8-Dihydrobiopterin + NADPH + H+ (R11765, EC 1.5.1.3). Catalysed by dihydrofolate reductase: S23_18280.
  Naringenin <=> Naringenin 7-O-beta-D-glucoside. Naringenin 7-O-beta-D-glucoside + H2O <=> Naringenin + beta-D-Glucose (R13081, EC 3.2.1.21). Catalysed by beta-glucosidase: S23_21180.
  Tyramine <=> 4-Hydroxyphenylacetaldehyde. Tyramine + H2O + Oxygen <=> 4-Hydroxyphenylacetaldehyde + Ammonia + Hydrogen peroxide (R02382, EC 1.4.3.21, 1.4.3.4). Catalysed by monoamine oxidase: S23_02900; primary-amine oxidase: S23_36690, S23_45520.
  1-Hydroxy-1,2-dihydrolycopene <=> 3,4-Dihydroanhydrorhodovibrin. 1-Hydroxy-1,2-dihydrolycopene + S-Adenosyl-L-methionine <=> 3,4-Dihydroanhydrorhodovibrin + S-Adenosyl-L-homocysteine (R07527, EC 2.1.1.210). Catalysed by demethylspheroidene O-methyltransferase: crtF.
  3,4-Dihydroanhydrorhodovibrin <=> 3',4'-Dihydrorhodovibrin. 3,4-Dihydroanhydrorhodovibrin + H2O <=> 3',4'-Dihydrorhodovibrin (R07528, EC 4.2.1.131). Catalysed by carotenoid 1,2-hydratase: crtC.
  3',4'-Dihydrorhodovibrin <=> 3,4,3',4'-Tetrahydrospirilloxanthin. 3',4'-Dihydrorhodovibrin + S-Adenosyl-L-methionine <=> 3,4,3',4'-Tetrahydrospirilloxanthin + S-Adenosyl-L-homocysteine (R07529, EC 2.1.1.210). Catalysed by demethylspheroidene O-methyltransferase: crtF.
  1,3-Diaminopropane <=> 3-Aminopropanal. 1,3-Diaminopropane + Oxygen + H2O <=> 3-Aminopropanal + Ammonia + Hydrogen peroxide (R03139, EC 1.4.3.21). Catalysed by primary-amine oxidase: S23_36690, S23_45520.
  (S)-4-Hydroxymandelonitrile <=> Dhurrin. Dhurrin + H2O <=> (S)-4-Hydroxymandelonitrile + beta-D-Glucose (R10035, EC 3.2.1.21). Catalysed by beta-glucosidase: S23_21180.
  Galactosylceramide <=> Sulfatide. Sulfatide + H2O <=> Galactosylceramide + Sulfate (R04856, EC 3.1.6.1). Catalysed by arylsulfatase: S23_36400.
  Reduced FMN <=> Dimethylbenzimidazole. Reduced FMN + Oxygen <=> Dimethylbenzimidazole + D-Erythrose 4-phosphate + H2O (R09083, EC 1.13.11.79). Catalysed by 5,6-dimethylbenzimidazole synthase: S23_47500.
  2-Hydroxyhepta-2,4-dienedioate <=> 2,4-Dihydroxyhept-2-enedioate. 2-Hydroxyhepta-2,4-dienedioate + H2O <=> 2,4-Dihydroxyhept-2-enedioate (R06897, EC 4.2.1.-). Catalysed by 2-oxo-hept-3-ene-1,7-dioate hydratase: hpcG (S23_50410), hpcG (S23_65560).
  2-Oxohept-3-enedioate <=> 2,4-Dihydroxyhept-2-enedioate. 2-Oxohept-3-enedioate + H2O <=> 2,4-Dihydroxyhept-2-enedioate (R04132, EC 4.2.1.-). Catalysed by 2-oxo-hept-3-ene-1,7-dioate hydratase: hpcG.
  Formaldehyde <=> S-(Hydroxymethyl)glutathione. Glutathione + Formaldehyde <=> S-(Hydroxymethyl)glutathione (R06982, EC 4.4.1.22). Catalysed by S-(hydroxymethyl)glutathione synthase: S23_20790.
  S-(Hydroxymethyl)glutathione <=> S-Formylglutathione. S-(Hydroxymethyl)glutathione + NAD+ <=> S-Formylglutathione + NADH + H+ (R06983, EC 1.1.1.284). Catalysed by S-(hydroxymethyl)glutathione dehydrogenase / alcohol dehydrogenase: S23_08870, adhC.
  S-Formylglutathione <=> Formate. S-Formylglutathione + H2O <=> Formate + Glutathione (R00527, EC 3.1.2.12). Catalysed by S-formylglutathione hydrolase: S23_21090.
  D-Galacturonate <=> D-Galactaro-1,5-lactone. D-Galacturonate + NAD+ <=> D-Galactaro-1,5-lactone + NADH + H+ (R10841, EC 1.1.1.203). Catalysed by uronate dehydrogenase: S23_51790.
  Methyl acetate <=> Acetate. Methyl acetate + H2O <=> Acetate + Methanol (R10705, EC 3.1.1.114). Catalysed by methyl acetate hydrolase: S23_00230.
  Molybdoenzyme molybdenum cofactor <=> Guanylyl molybdenum cofactor. Molybdoenzyme molybdenum cofactor + GTP <=> Guanylyl molybdenum cofactor + Diphosphate (R11581, EC 2.7.7.77). Catalysed by molybdenum cofactor guanylyltransferase: mobA (S23_57240).
  Molybdoenzyme molybdenum cofactor <=> Cytidylyl molybdenum cofactor. Molybdoenzyme molybdenum cofactor + CTP <=> Cytidylyl molybdenum cofactor + Diphosphate (R11582, EC 2.7.7.76). Catalysed by molybdenum cofactor cytidylyltransferase: S23_25950.
  Dopamine <=> 3,4-Dihydroxyphenylacetaldehyde. Dopamine + H2O + Oxygen <=> 3,4-Dihydroxyphenylacetaldehyde + Ammonia + Hydrogen peroxide (R04300, EC 1.4.3.21, 1.4.3.4). Catalysed by monoamine oxidase: S23_02900; primary-amine oxidase: S23_36690, S23_45520.
  3-Methoxytyramine <=> 3-Methoxy-4-hydroxyphenylacetaldehyde. 3-Methoxytyramine + H2O + Oxygen <=> 3-Methoxy-4-hydroxyphenylacetaldehyde + Hydrogen peroxide + Ammonia (R04890, EC 1.4.3.4). Catalysed by monoamine oxidase: S23_02900.
  5-Oxoproline <=> L-Glutamate. ATP + 5-Oxoproline + 2 H2O <=> ADP + Orthophosphate + L-Glutamate (R00251, EC 3.5.2.9). Catalysed by 5-oxoprolinase (ATP-hydrolysing) subunit A: S23_35410; 5-oxoprolinase (ATP-hydrolysing) subunit C: S23_35420.
  Propanoate <=> Propanoyl-CoA. ATP + Propanoate + CoA <=> ADP + Orthophosphate + Propanoyl-CoA (R00920, EC 6.2.1.13). Catalysed by acetate---CoA ligase (ADP-forming): S23_66180.
  Propanoate <=> Propanoyl-CoA. ATP + Propanoate + CoA <=> AMP + Diphosphate + Propanoyl-CoA (R00925, EC 6.2.1.1, 6.2.1.17). Catalysed by acetyl-CoA synthetase: acs, S23_42810, S23_59680; propionyl-CoA synthetase: acs (S23_64910).
  Propanoate <=> Propanoyl phosphate. ATP + Propanoate <=> ADP + Propanoyl phosphate (R01353, EC 2.7.2.1). Catalysed by acetate kinase: S23_54670.
  D-Tagatose 6-phosphate <=> D-Tagatose 1,6-bisphosphate. D-Tagatose 6-phosphate + ATP <=> D-Tagatose 1,6-bisphosphate + ADP (R03236, EC 2.7.1.11). Catalysed by 6-phosphofructokinase 2: S23_36470.
  D-Tagatose 1,6-bisphosphate <=> D-Glyceraldehyde 3-phosphate. D-Tagatose 1,6-bisphosphate <=> Glycerone phosphate + D-Glyceraldehyde 3-phosphate (R01069, EC 4.1.2.40). Catalysed by tagatose 1,6-diphosphate aldolase: S23_45400.
  D-Tagatose 6-phosphate <=> D-Tagatose 1,6-bisphosphate. CTP + D-Tagatose 6-phosphate <=> CDP + D-Tagatose 1,6-bisphosphate (R03237, EC 2.7.1.11). Catalysed by 6-phosphofructokinase 2: S23_36470.
  D-Tagatose 6-phosphate <=> D-Tagatose 1,6-bisphosphate. UTP + D-Tagatose 6-phosphate <=> UDP + D-Tagatose 1,6-bisphosphate (R03238, EC 2.7.1.11). Catalysed by 6-phosphofructokinase 2: S23_36470.
  D-Tagatose 6-phosphate <=> D-Tagatose 1,6-bisphosphate. ITP + D-Tagatose 6-phosphate <=> IDP + D-Tagatose 1,6-bisphosphate (R03239, EC 2.7.1.11). Catalysed by 6-phosphofructokinase 2: S23_36470.
  myo-Inositol 4-phosphate <=> myo-Inositol. myo-Inositol 4-phosphate + H2O <=> myo-Inositol + Orthophosphate (R01186, EC 3.1.3.25). Catalysed by myo-inositol-1(or 4)-monophosphatase: suhB, S23_61450.
  4-Aminobutyraldehyde <=> 4-Aminobutanoate. 4-Aminobutyraldehyde + NADP+ + H2O <=> 4-Aminobutanoate + NADPH + H+ (R01986, EC 1.2.1.3). Catalysed by aldehyde dehydrogenase (NAD+): S23_06870, S23_51810, S23_62250.
  4-Aminobutyraldehyde <=> 4-Aminobutanoate. 4-Aminobutyraldehyde + NAD+ + H2O <=> 4-Aminobutanoate + NADH + H+ (R02549, EC 1.2.1.3). Catalysed by aldehyde dehydrogenase (NAD+): S23_06870, S23_51810, S23_62250.
  N-Methylputrescine <=> 1-Methylpyrrolinium. N-Methylputrescine + Oxygen + H+ <=> 1-Methylpyrrolinium + Hydrogen peroxide + Ammonia (R04027, EC 1.4.3.21). Catalysed by primary-amine oxidase: S23_36690, S23_45520.
  5-Hydroxy-N-formylkynurenine <=> 5-Hydroxykynurenine. 5-Hydroxy-N-formylkynurenine + H2O <=> 5-Hydroxykynurenine + Formate (R04911, EC 3.5.1.9). Catalysed by arylformamidase: S23_41000.
  L-Noradrenaline <=> 3,4-Dihydroxymandelaldehyde. L-Noradrenaline + H2O + Oxygen <=> 3,4-Dihydroxymandelaldehyde + Ammonia + Hydrogen peroxide (R02532, EC 1.4.3.4). Catalysed by monoamine oxidase: S23_02900.
  3,4-Dihydroxymandelaldehyde <=> L-Adrenaline. L-Adrenaline + H2O + Oxygen <=> 3,4-Dihydroxymandelaldehyde + Methylamine + Hydrogen peroxide (R02919, EC 1.4.3.4). Catalysed by monoamine oxidase: S23_02900.
  L-Metanephrine <=> 3-Methoxy-4-hydroxyphenylglycolaldehyde. L-Metanephrine + H2O + Oxygen <=> 3-Methoxy-4-hydroxyphenylglycolaldehyde + Hydrogen peroxide + Methylamine (R04894, EC 1.4.3.4). Catalysed by monoamine oxidase: S23_02900.
  3,4-Dihydroxymandelaldehyde <=> 3,4-Dihydroxyphenylethyleneglycol. 3,4-Dihydroxyphenylethyleneglycol + NAD+ <=> 3,4-Dihydroxymandelaldehyde + NADH + H+ (R04880, EC 1.1.1.1). Catalysed by S-(hydroxymethyl)glutathione dehydrogenase / alcohol dehydrogenase: S23_08870, adhC; alcohol dehydrogenase, propanol-preferring: S23_22060, S23_25980, S23_41610, S23_52140.
  L-Normetanephrine <=> 3-Methoxy-4-hydroxyphenylglycolaldehyde. L-Normetanephrine + H2O + Oxygen <=> 3-Methoxy-4-hydroxyphenylglycolaldehyde + Ammonia + Hydrogen peroxide (R04893, EC 1.4.3.4). Catalysed by monoamine oxidase: S23_02900.
  Creatinine <=> Creatine. Creatinine + H2O <=> Creatine (R01884, EC 3.5.2.10). Catalysed by creatinine amidohydrolase: S23_07230.
  Creatinine <=> N-Methylhydantoin. Creatinine + H2O <=> N-Methylhydantoin + Ammonia (R02922, EC 3.5.4.21). Catalysed by cytosine/creatinine deaminase: S23_43960; cytosine/creatinine deaminase: S23_33870.
  N-Methylhydantoin <=> N-Carbamoylsarcosine. ATP + N-Methylhydantoin + 2 H2O <=> ADP + Orthophosphate + N-Carbamoylsarcosine (R03187, EC 3.5.2.14). Catalysed by N-methylhydantoinase A: S23_11500, S23_47080, S23_55180; N-methylhydantoinase B: S23_11510, S23_47070, S23_55170.
  L-Glutamate 5-semialdehyde <=> L-Glutamate. L-Glutamate 5-semialdehyde + NAD+ + H2O <=> L-Glutamate + NADH + H+ (R00245, EC 1.2.1.88). Catalysed by RHH-type transcriptional regulator, proline utilization regulon repressor / proline dehydrogenase / delta 1-pyrroline-5-carboxylate dehydrogenase: putA.
  3'-Phosphoadenylyl sulfate <=> Adenylyl sulfate. 3'-Phosphoadenylyl sulfate + H2O <=> Adenylyl sulfate + Orthophosphate (R00508, EC 3.1.3.7). Catalysed by 3'(2'), 5'-bisphosphate nucleotidase: S23_58330.
  Parapyruvate <=> Pyruvate. Parapyruvate <=> 2 Pyruvate (R00008, EC 4.1.3.17). Catalysed by 4-hydroxy-4-methyl-2-oxoglutarate aldolase: S23_44010.
  Galactitol <=> D-Tagatose. Galactitol + NAD+ <=> D-Tagatose + NADH + H+ (R02928, EC 1.1.1.16). Catalysed by galactitol 2-dehydrogenase / sorbitol dehydrogenase: S23_47730.
  D-Galactose <=> D-Galactono-1,4-lactone. D-Galactose + NAD+ <=> D-Galactono-1,4-lactone + NADH + H+ (R01094, EC 1.1.1.48). Catalysed by D-galactose 1-dehydrogenase: S23_47920.
  D-Galactose <=> D-Galactono-1,4-lactone. D-Galactose + NADP+ <=> D-Galactono-1,4-lactone + NADPH + H+ (R01097, EC 1.1.1.48). Catalysed by D-galactose 1-dehydrogenase: S23_47920.
  sn-Glycerol 3-phosphate <=> Glycerone phosphate. sn-Glycerol 3-phosphate + NAD+ <=> Glycerone phosphate + NADH + H+ (R00842, EC 1.1.1.94). Catalysed by glycerol-3-phosphate dehydrogenase (NAD(P)+): gpsA (S23_02620).
  sn-Glycerol 3-phosphate <=> Glycerone phosphate. sn-Glycerol 3-phosphate + NADP+ <=> Glycerone phosphate + NADPH + H+ (R00844, EC 1.1.1.94). Catalysed by glycerol-3-phosphate dehydrogenase (NAD(P)+): gpsA.
  sn-Glycerol 3-phosphate <=> Glycerol. ATP + Glycerol <=> ADP + sn-Glycerol 3-phosphate (R00847, EC 2.7.1.30). Catalysed by glycerol kinase: glpK (S23_09730).
  sn-Glycerol 3-phosphate <=> Glycerone phosphate. sn-Glycerol 3-phosphate + FAD <=> Glycerone phosphate + FADH2 (R00848, EC 1.1.5.3). Catalysed by glycerol-3-phosphate dehydrogenase: glpD (S23_12210), glpD (S23_55740).
  sn-Glycerol 3-phosphate <=> 1-Acyl-sn-glycerol 3-phosphate. Acyl phosphate + sn-Glycerol 3-phosphate <=> 1-Acyl-sn-glycerol 3-phosphate + Orthophosphate (R12241, EC 2.3.1.275). Catalysed by acyl phosphate:glycerol-3-phosphate acyltransferase: S23_31170.
  1,2-Diacyl-sn-glycerol <=> Phosphatidate. ATP + 1,2-Diacyl-sn-glycerol <=> ADP + Phosphatidate (R02240, EC 2.7.1.107). Catalysed by diacylglycerol kinase (ATP): S23_44620.
  1-Aminocyclopropane-1-carboxylate <=> 2-Oxobutanoate. 1-Aminocyclopropane-1-carboxylate + H2O <=> 2-Oxobutanoate + Ammonia (R00997, EC 3.5.99.7). Catalysed by 1-aminocyclopropane-1-carboxylate deaminase: acaS (S23_05660).
  4-Deoxy-L-threo-hex-4-enopyranuronate <=> 5-Dehydro-4-deoxy-D-glucuronate (R13196, EC 4.2.99.25). Catalysed by unsaturated pyranuronate lyase: S23_06730.
  Ethanolamine <=> Acetaldehyde. Ethanolamine <=> Acetaldehyde + Ammonia (R00749, EC 4.3.1.7). Catalysed by ethanolamine ammonia-lyase large subunit: S23_50020; ethanolamine ammonia-lyase small subunit: S23_50000.
  CDP-diacylglycerol <=> Phosphatidylglycerophosphate. CDP-diacylglycerol + sn-Glycerol 3-phosphate <=> CMP + Phosphatidylglycerophosphate (R01801, EC 2.7.8.5). Catalysed by CDP-diacylglycerol---glycerol-3-phosphate 3-phosphatidyltransferase: pgsA (S23_61020).
  CDP-diacylglycerol + Phosphatidylglycerol <=> Cardiolipin. Phosphatidylglycerol + CDP-diacylglycerol <=> Cardiolipin + CMP (R02030, EC 2.7.8.41). Catalysed by cardiolipin synthase (CMP-forming): pgsA, S23_41380.
  D-Glucose 6-phosphate <=> D-Glucose. ATP + D-Glucose <=> ADP + D-Glucose 6-phosphate (R00299, EC 2.7.1.2). Catalysed by glucokinase: S23_35620.
  D-Glucose 6-phosphate <=> D-Fructose 6-phosphate (R00771, EC 5.3.1.9). Catalysed by transaldolase / glucose-6-phosphate isomerase: S23_15550.
  D-Ornithine <=> 5-Amino-2-oxopentanoic acid. D-Ornithine + 2-Oxo acid <=> 5-Amino-2-oxopentanoic acid + D-Amino acid (R02459, EC 2.6.1.21). Catalysed by D-alanine transaminase: S23_62140.
  Glutathione <=> Cys-Gly. Glutathione + H2O <=> Cys-Gly + L-Glutamate (R00494, EC 3.4.19.13). Catalysed by gamma-glutamyltranspeptidase / glutathione hydrolase: S23_00690, ggt (S23_02510), ggt (S23_51440), ggt (S23_56030), S23_57930.
  Cys-Gly <=> Glycine + L-Cysteine. Cys-Gly + H2O <=> L-Cysteine + Glycine (R00899, EC 3.4.11.1). Catalysed by leucyl aminopeptidase: S23_09930, S23_41540.
  Glutathione <=> (5-L-Glutamyl)-L-amino acid. Glutathione + L-Amino acid <=> Cys-Gly + (5-L-Glutamyl)-L-amino acid (R01262, EC 2.3.2.2). Catalysed by gamma-glutamyltranspeptidase / glutathione hydrolase: S23_00690, ggt, S23_57930.
  Glutathione <=> R-S-Glutathione. RX + Glutathione <=> Halide + R-S-Glutathione (R03522, EC 2.5.1.18). Catalysed by glutathione S-transferase: S23_00560, S23_01260, S23_02490, attY (S23_07720), S23_09290, S23_11550, S23_16030, S23_16450, S23_24370, S23_25460, S23_26200, S23_29280, S23_30440, S23_38090, S23_39510, gst (S23_54830), S23_58880, S23_60150, S23_60310, S23_68080.
  R-S-Glutathione <=> R-S-Cysteinylglycine. R-S-Glutathione + H2O <=> R-S-Cysteinylglycine + L-Glutamate (R03916, EC 2.3.2.2). Catalysed by gamma-glutamyltranspeptidase / glutathione hydrolase: S23_00690, ggt, S23_57930.
  R-S-Cysteinylglycine <=> S-Substituted L-cysteine. R-S-Cysteinylglycine + H2O <=> S-Substituted L-cysteine + Glycine (R04951, EC 3.4.11.1). Catalysed by leucyl aminopeptidase: S23_09930, S23_41540.
  Glutathione disulfide <=> Glutathione. 2 Glutathione + NADP+ <=> Glutathione disulfide + NADPH + H+ (R00115, EC 1.8.1.7). Catalysed by glutathione reductase (NADPH): S23_44920.
  Glutathione <=> 5-Oxoproline + Cys-Gly. Glutathione <=> Cys-Gly + 5-Oxoproline (R11861, EC 4.3.2.7). Catalysed by glutathione-specific gamma-glutamylcyclotransferase: chaC (S23_63990).
  Glutathione disulfide <=> Glutathione. Hydrogen peroxide + 2 Glutathione <=> Glutathione disulfide + 2 H2O (R00274, EC 1.11.1.9). Catalysed by glutathione peroxidase: S23_15810, S23_41090.
  Glutathione disulfide <=> Glutathione. 2 Glutathione + ROOH <=> Glutathione disulfide + H2O + ROH (R12578, EC 1.11.1.27). Catalysed by glutaredoxin/glutathione-dependent peroxiredoxin: S23_64840.
  L-Fuculose 1-phosphate <=> Glycerone phosphate. L-Fuculose 1-phosphate <=> Glycerone phosphate + (S)-Lactaldehyde (R02262, EC 4.1.2.17). Catalysed by L-fuculose-phosphate aldolase: S23_21250.
  L-Fucose <=> L-Fucono-1,5-lactone. L-Fucose + NAD+ <=> L-Fucono-1,5-lactone + NADH + H+ (R08926, EC 1.1.1.122). Catalysed by D-threo-aldose 1-dehydrogenase: S23_66950.
  L-Fucono-1,5-lactone <=> L-Fuconate. L-Fucono-1,5-lactone + H2O <=> L-Fuconate (R10689, EC 3.1.1.120). Catalysed by L-fucono-1,5-lactonase: S23_66940.
  Nitroalkane <=> Nitrite. Ethylnitronate + Oxygen + Reduced FMN <=> Acetaldehyde + Nitrite + FMN + H2O (R00025, EC 1.13.12.16). Catalysed by nitronate monooxygenase: S23_31270, S23_31280, S23_64670, S23_64730.
  Peptide <=> L-Proline. Peptide + H2O <=> L-Proline + Peptide (R00135, EC 3.4.11.5). Catalysed by proline iminopeptidase: pip (S23_15730).
  (R)-Malate <=> Pyruvate. (R)-Malate + NAD+ <=> Pyruvate + CO2 + NADH + H+ (R00215, EC 1.1.1.83). Catalysed by tartrate dehydrogenase/decarboxylase / D-malate dehydrogenase: S23_17580, S23_50990.
  4-Carboxy-4-hydroxy-2-oxoadipate <=> Oxaloacetate. 4-Carboxy-4-hydroxy-2-oxoadipate <=> Oxaloacetate + Pyruvate (R00350, EC 4.1.3.17). Catalysed by 4-hydroxy-4-methyl-2-oxoglutarate aldolase: S23_44010.
  4-Hydroxy-2-oxoglutarate <=> Glyoxylate. 4-Hydroxy-2-oxoglutarate <=> Pyruvate + Glyoxylate (R00470, EC 4.1.3.42). Catalysed by 2-dehydro-3-deoxyphosphogluconate aldolase / (4S)-4-hydroxy-2-oxoglutarate aldolase: kdgA.
  Formamide <=> Ammonia. Formamide + H2O <=> Formate + Ammonia (R00524, EC 3.5.1.49). Catalysed by formamidase: S23_68400.
  Nitrile <=> Ammonia. Nitrile + 2 H2O <=> Carboxylate + Ammonia (R00540, EC 3.5.5.1). Catalysed by nitrilase: S23_10580, S23_17900, S23_30640.
  ITP <=> IMP. ITP + H2O <=> IMP + Diphosphate (R00720, EC 3.6.1.66). Catalysed by XTP/dITP diphosphohydrolase: S23_01630; nucleoside triphosphate diphosphatase: S23_36880.
  ITP <=> IDP. ATP + IDP <=> ADP + ITP (R00722, EC 2.7.4.6). Catalysed by nucleoside-diphosphate kinase: ndk.
  Ethanol <=> Acetaldehyde. Ethanol + NAD+ <=> Acetaldehyde + NADH + H+ (R00754, EC 1.1.1.1). Catalysed by S-(hydroxymethyl)glutathione dehydrogenase / alcohol dehydrogenase: S23_08870, adhC; alcohol dehydrogenase, propanol-preferring: S23_22060, S23_25980, S23_41610, S23_52140.
  D-Sorbitol <=> D-Fructose. D-Sorbitol + NAD+ <=> D-Fructose + NADH + H+ (R00875, EC 1.1.1.-). Catalysed by galactitol 2-dehydrogenase / sorbitol dehydrogenase: S23_47730.
  Dolichyl phosphate D-mannose <=> GDP-mannose + Dolichyl phosphate. GDP-mannose + Dolichyl phosphate <=> GDP + Dolichyl phosphate D-mannose (R01009, EC 2.4.1.83). Catalysed by dolichol-phosphate mannosyltransferase: S23_26130.
  D-Ribose <=> D-Ribose 5-phosphate. ATP + D-Ribose <=> ADP + D-Ribose 5-phosphate (R01051, EC 2.7.1.15). Catalysed by ribokinase: rbsK (S23_51670).
  O-Acetyl-L-homoserine <=> L-Homocysteine. O-Acetyl-L-homoserine + Hydrogen sulfide <=> L-Homocysteine + Acetate (R01287, EC 2.5.1.49). Catalysed by O-acetylhomoserine (thiol)-lyase: cysD.
  Phenyllactate <=> Phenylpyruvate. Phenyllactate + NAD+ <=> Phenylpyruvate + NADH + H+ (R01370, EC 1.1.1.237). Catalysed by hydroxycarboxylate dehydrogenase B: S23_50980.
  Phenyllactate <=> Phenylpyruvate. Phenyllactate + NADP+ <=> Phenylpyruvate + NADPH + H+ (R01371, EC 1.1.1.237). Catalysed by hydroxycarboxylate dehydrogenase B: S23_50980.
  Acyl-[acyl-carrier protein] <=> trans-2,3-Dehydroacyl-[acyl-carrier protein]. Acyl-[acyl-carrier protein] + NADP+ <=> trans-2,3-Dehydroacyl-[acyl-carrier protein] + NADPH + H+ (R01404, EC 1.3.1.10). Catalysed by enoyl-[acyl-carrier protein] reductase I: fabI.
  5-Methylcytosine <=> Thymine. 5-Methylcytosine + H2O <=> Thymine + Ammonia (R01411, EC 3.5.4.1). Catalysed by cytosine/creatinine deaminase: S23_43960; cytosine/creatinine deaminase: S23_33870.
  D-Xylonate <=> 2-Dehydro-3-deoxy-D-xylonate. D-Xylonate <=> 2-Dehydro-3-deoxy-D-xylonate + H2O (R02429, EC 4.2.1.82). Catalysed by xylonate dehydratase: S23_43190.
  D-Xylose <=> D-Xylulose (R01432, EC 5.3.1.5). Catalysed by xylose isomerase: xylA.
  Cob(I)alamin <=> Cobamide coenzyme. ATP + Cob(I)alamin <=> Triphosphate + Cobamide coenzyme (R01492, EC 2.5.1.17). Catalysed by cob(I)alamin adenosyltransferase: S23_64180; cob(I)alamin adenosyltransferase: cobO.
  Deoxycytidine <=> dCMP. dCMP + H2O <=> Deoxycytidine + Orthophosphate (R01664, EC 3.1.3.5, 3.1.3.89). Catalysed by 5'-nucleotidase: S23_53180; 5'/3'-nucleotidase: surE; 5'-nucleotidase: S23_38610, S23_54300.
  Pyridoxal <=> Pyridoxamine. Pyridoxamine + H2O + Oxygen <=> Pyridoxal + Ammonia + Hydrogen peroxide (R01710, EC 1.4.3.5). Catalysed by pyridoxamine 5'-phosphate oxidase: pdxH.
  Pyridoxal <=> Pyridoxine. Pyridoxine + Oxygen <=> Pyridoxal + Hydrogen peroxide (R01711, EC 1.4.3.5). Catalysed by pyridoxamine 5'-phosphate oxidase: pdxH.
  (R)-S-Lactoylglutathione <=> (R)-Lactate. (R)-S-Lactoylglutathione + H2O <=> Glutathione + (R)-Lactate (R01736, EC 3.1.2.6). Catalysed by hydroxyacylglutathione hydrolase: gloB (S23_05800), S23_69090.
  O-Acetyl-L-homoserine <=> L-Homoserine. Acetyl-CoA + L-Homoserine <=> CoA + O-Acetyl-L-homoserine (R01776, EC 2.3.1.31). Catalysed by homoserine O-acetyltransferase/O-succinyltransferase: S23_09240, S23_16310, metX; homoserine O-succinyltransferase/O-acetyltransferase: S23_05630.
  Quinate <=> 3-Dehydroquinate. Quinate + NAD+ <=> 3-Dehydroquinate + NADH + H+ (R01872, EC 1.1.1.24). Catalysed by quinate/shikimate dehydrogenase (NAD+): aroE.
  O-Acetyl-L-homoserine <=> L-Homocysteine. O-Acetyl-L-homoserine + Thiosulfate + Thioredoxin + H+ <=> L-Homocysteine + Sulfite + Thioredoxin disulfide + Acetate (R02026). Catalysed by O-acetylhomoserine (thiol)-lyase: cysD.
  Imidazole-4-acetaldehyde <=> Imidazole-4-acetate. Imidazole-4-acetaldehyde + NAD+ + H2O <=> Imidazole-4-acetate + NADH + H+ (R04065, EC 1.2.1.3). Catalysed by aldehyde dehydrogenase (NAD+): S23_06870, S23_51810, S23_62250.
  N-Methylhistamine <=> Methylimidazole acetaldehyde. N-Methylhistamine + H2O + Oxygen <=> Methylimidazole acetaldehyde + Ammonia + Hydrogen peroxide (R04674, EC 1.4.3.4). Catalysed by monoamine oxidase: S23_02900.
  Nicotinamide-beta-riboside <=> Nicotinamide D-ribonucleotide. Nicotinamide D-ribonucleotide + H2O <=> Nicotinamide-beta-riboside + Orthophosphate (R02323, EC 3.1.3.5). Catalysed by 5'-nucleotidase: S23_53180; 5'/3'-nucleotidase: surE.
  Nicotinamide D-ribonucleotide <=> NAD+. NAD+ + H2O <=> AMP + Nicotinamide D-ribonucleotide (R00103, EC 3.6.1.22, 3.6.1.9). Catalysed by NAD+ diphosphatase: S23_66530; nucleoside triphosphate diphosphatase: S23_36880.
  Nicotinamide D-ribonucleotide <=> NAD+. ATP + Nicotinamide D-ribonucleotide <=> Diphosphate + NAD+ (R00137, EC 2.7.7.18). Catalysed by nicotinate-nucleotide adenylyltransferase: nadD.
  Nicotinamide D-ribonucleotide <=> Nicotinate D-ribonucleotide. Nicotinamide D-ribonucleotide + H2O <=> Nicotinate D-ribonucleotide + Ammonia (R02322, EC 3.5.1.42). Catalysed by nicotinamide-nucleotide amidase: S23_08760, S23_36970.
